Cardiolipin Biosynthesis CL(14:1(9Z)/15:1(11Z)/15:1(9Z)/24:0) (PW010846)

Organism: Saccharomyces cerevisiae S288C
Source: YMDB

Proteins:
Probable 1-acyl-sn-glycerol-3-phosphate acyltransferase (SLC1, YDL052C, P33333); Glycerol-3-phosphate O-acyltransferase 1 (GPT1, YBL011W, P32784); Glycerol-3-phosphate O-acyltransferase 2 (GPT2, YKR067W, P36148); Lysophospholipid acyltransferase (ALE1, YOR175C, Q08548); CDP-diacylglycerol--glycerol-3-phosphate 3-phosphatidyltransferase (PGS1, YCL004W, P25578); Phosphatidate cytidylyltransferase (CDS1, YBR029C, P38221); Cardiolipin synthase (CRD1, YDL142C, Q07560); Lipase 5 (TGL5, YOR081C, Q12043); Lipase 4 (TGL4, YKR089C, P36165); Phosphatidylglycerophosphatase GEP4, mitochondrial (GEP4, YHR100C, P38812); Taz1p (N1NWI7); Cld1p (N1P9W4); Mitochondrial distribution and morphology protein 35 (MDM35, YKL053C-A, O60200); Mitochondrial distribution and morphology protein 10 (MDM10, YAL010C, P18409); Maintenance of mitochondrial morphology protein 1 (MMM1, YLL006W, P41800); Mitochondrial distribution and morphology protein 34 (MDM34, YGL219C, P53083); Phosphatidate cytidylyltransferase, mitochondrial (TAM41, YGR046W, P53230); Protein UPS1, mitochondrial (UPS1, YLR193C, Q05776); Lysophosphatidic acid:oleoyl-CoA acyltransferase 1 (LOA1, YPR139C, Q06508); Mitochondrial distribution and morphology protein 12 (MDM12, YOL009C, Q92328)

Metabolites:
Coenzyme A; Glycerol 3-phosphate; Pyrophosphate; LPA(16:0/0:0); Cytidine triphosphate; Palmityl-CoA; Dihydroxyacetone phosphate; Cytidine monophosphate; NADPH; NADP; hexadec-2-enoyl-CoA; palmitoyl-CoA; hydron; water; phosphate; PA(16:0/16:1(9Z)); CL(14:1(9Z)/15:1(11Z)/15:1(9Z)/24:0); 1-MLCL(0:0/16:0/16:0/16:0); 2-MLCL(16:0/16:0/16:0/0:0); CDP-DG(14:1(9Z)/15:1(11Z)); CDP-DG(15:1(9Z)/24:0); PA(14:1(9Z)/15:1(11Z)); PGP(16:0/16:0); PG(16:0/16:0); Glycerone phosphate

Reactions of these enzymes among the pathway's metabolites:
1. PA(14:1(9Z)/15:1(11Z)) + Hydrogen Ion + Cytidine triphosphate => Pyrophosphate + CDP-DG(14:1(9Z)/15:1(11Z)); enzyme: Phosphatidate cytidylyltransferase (CDS1), Phosphatidate cytidylyltransferase, mitochondrial (TAM41)
2. CDP-DG(14:1(9Z)/15:1(11Z)) + Glycerol 3-phosphate => PGP(16:0/16:0) + Hydrogen Ion + Cytidine monophosphate; enzyme: CDP-diacylglycerol--glycerol-3-phosphate 3-phosphatidyltransferase (PGS1)
3. PGP(16:0/16:0) + water => phosphate + PG(16:0/16:0); enzyme: Phosphatidylglycerophosphatase GEP4, mitochondrial (GEP4)
4. PG(16:0/16:0) + CDP-DG(15:1(9Z)/24:0) => Cytidine monophosphate + Hydrogen Ion + CL(14:1(9Z)/15:1(11Z)/15:1(9Z)/24:0); enzyme: Cardiolipin synthase (CRD1)
5. CL(14:1(9Z)/15:1(11Z)/15:1(9Z)/24:0) => 1-MLCL(0:0/16:0/16:0/16:0); enzyme: Cld1p (N1P9W4)
6. 2-MLCL(16:0/16:0/16:0/0:0) => CL(14:1(9Z)/15:1(11Z)/15:1(9Z)/24:0); enzyme: Taz1p (N1NWI7)